# Biosynthesis of secondary metabolites - Momordica charantia (bitter melon) (part 4 of 5)
KEGG pathway mcha01110
Organism: Momordica charantia (bitter melon) (Eukaryotes > Plants > Eudicots > Cucumber family)
Projected from a reference pathway through KEGG orthologs, so not all of it need apply to this organism.

## Further reactions
  Dimethylallyl diphosphate <=> N6-(delta2-Isopentenyl)-adenosine 5'-monophosphate. Dimethylallyl diphosphate + AMP <=> Diphosphate + N6-(delta2-Isopentenyl)-adenosine 5'-monophosphate (R04038, EC 2.5.1.27). Catalysed by adenylate dimethylallyltransferase (cytokinin synthase): 111007596, 111018461.
  N6-(delta2-Isopentenyl)-adenosine 5'-monophosphate <=> trans-Zeatin riboside monophosphate. N6-(delta2-Isopentenyl)-adenosine 5'-monophosphate + [Reduced NADPH---hemoprotein reductase] + Oxygen <=> trans-Zeatin riboside monophosphate + [Oxidized NADPH---hemoprotein reductase] + H2O (R08055). Catalysed by cytokinin trans-hydroxylase: 111006178, CYP735A1 (111016885).
  Dihydrozeatin <=> Dihydrozeatin-O-glucoside. Dihydrozeatin + UDP-glucose <=> Dihydrozeatin-O-glucoside + UDP (R08076, EC 2.4.1.-). Catalysed by UDP-glucosyltransferase 73C: 111013763, 111014244, 111014275, 111014366, 111014395.
  N6-(Delta2-Isopentenyl)-adenine <=> Adenine. N6-(Delta2-Isopentenyl)-adenine + H2O + Acceptor <=> Adenine + 3-Methyl-2-butenal + Reduced acceptor (R05708, EC 1.5.99.12). Catalysed by cytokinin dehydrogenase: CKX6 (111010228), CKX7 (111011644), CKX5 (111013907), 111016468, 111016479, CKX1 (111021281), 111021923, 111022941.
  Dimethylallyl diphosphate <=> Isopentenyladenosine-5'-triphosphate. Dimethylallyl diphosphate + ATP <=> Isopentenyladenosine-5'-triphosphate + Diphosphate (R08051, EC 2.5.1.112). Catalysed by adenylate dimethylallyltransferase (cytokinin synthase): 111007596, 111018461.
  Isopentenyladenosine-5'-triphosphate <=> trans-Zeatin riboside triphosphate. Isopentenyladenosine-5'-triphosphate + [Reduced NADPH---hemoprotein reductase] + Oxygen <=> trans-Zeatin riboside triphosphate + [Oxidized NADPH---hemoprotein reductase] + H2O (R08053). Catalysed by cytokinin trans-hydroxylase: 111006178, CYP735A1.
  Dimethylallyl diphosphate <=> 1-Hydroxy-2-methyl-2-butenyl 4-diphosphate. Dimethylallyl diphosphate + 2 Oxidized ferredoxin + H2O <=> 1-Hydroxy-2-methyl-2-butenyl 4-diphosphate + 2 Reduced ferredoxin + 2 H+ (R08210, EC 1.17.7.4). Catalysed by 4-hydroxy-3-methylbut-2-en-1-yl diphosphate reductase: HDR, 111017170.
  Menaquinone <=> Menaquinol. Menaquinone + H+ + NADH <=> Menaquinol + NAD+ (R02964, EC 1.6.5.2). Catalysed by NAD(P)H dehydrogenase (quinone): 111005987, 111012498, 111017097, 111017233, FQR1 (111023633).
  Phylloquinol <=> Phylloquinone. Phylloquinone + NADH + H+ <=> Phylloquinol + NAD+ (R03816, EC 1.6.5.2). Catalysed by NAD(P)H dehydrogenase (quinone): 111005987, 111012498, 111017097, 111017233, FQR1.
  L-Glutamate <=> 2-Oxoglutarate. 2 L-Glutamate + NAD+ <=> L-Glutamine + 2-Oxoglutarate + NADH + H+ (R00093, EC 1.4.1.14). Catalysed by glutamate synthase (NADH): GLT1 (111011404).
  2-Oxoglutarate <=> Succinyl-CoA. 2-Oxoglutarate + CoA + NAD+ <=> Succinyl-CoA + CO2 + NADH + H+ (R08549, EC 1.2.1.105). Catalysed by 2-oxoglutarate dehydrogenase E1 component: 111006506, 111010252; dihydrolipoyl dehydrogenase: 111009118, 111009711; 2-oxoglutarate dehydrogenase E2 component (dihydrolipoamide succinyltransferase): 111010406.
  L-Glutamate <=> L-Glutamyl 5-phosphate. ATP + L-Glutamate <=> ADP + L-Glutamyl 5-phosphate (R00239, EC 2.7.2.11). Catalysed by delta-1-pyrroline-5-carboxylate synthetase: P5CS1 (111006663), 111015124.
  L-Glutamate <=> N-Acetyl-L-glutamate. Acetyl-CoA + L-Glutamate <=> CoA + N-Acetyl-L-glutamate (R00259, EC 2.3.1.1). Catalysed by glutamate N-acetyltransferase / amino-acid N-acetyltransferase: 111014991; amino-acid N-acetyltransferase: 111005562.
  N-Acetyl-L-glutamate <=> N-Acetyl-L-glutamate 5-phosphate. ATP + N-Acetyl-L-glutamate <=> ADP + N-Acetyl-L-glutamate 5-phosphate (R02649, EC 2.7.2.8). Catalysed by acetylglutamate kinase: NAGK (111004618).
  Uroporphyrinogen I <=> Coproporphyrinogen I. Uroporphyrinogen I <=> Coproporphyrinogen I + 4 CO2 (R04972, EC 4.1.1.37). Catalysed by uroporphyrinogen decarboxylase: HEME1, HEME2.
  Coproporphyrinogen III <=> Coproporphyrin III. Coproporphyrinogen III + 3 Oxygen <=> Coproporphyrin III + 3 Hydrogen peroxide (R04178, EC 1.3.3.15). Catalysed by protoporphyrinogen/coproporphyrinogen III oxidase: HEMG2, 111015630.
  Protoporphyrin <=> Magnesium protoporphyrin. ATP + Protoporphyrin + Magnesium cation + H2O <=> ADP + Orthophosphate + Magnesium protoporphyrin + 2 H+ (R03877, EC 6.6.1.1). Catalysed by magnesium chelatase subunit H: GUN5 (111020006); magnesium chelatase subunit D: ALB1 (111020629); magnesium chelatase subunit I: 111012251.
  Magnesium protoporphyrin <=> Magnesium protoporphyrin monomethyl ester. S-Adenosyl-L-methionine + Magnesium protoporphyrin <=> S-Adenosyl-L-homocysteine + Magnesium protoporphyrin monomethyl ester (R04237, EC 2.1.1.11). Catalysed by magnesium-protoporphyrin O-methyltransferase: CHLM (111007475).
  Magnesium protoporphyrin monomethyl ester <=> 13(1)-Hydroxy-magnesium-protoporphyrin IX 13-monomethyl ester. Magnesium protoporphyrin monomethyl ester + NADPH + H+ + Oxygen <=> 13(1)-Hydroxy-magnesium-protoporphyrin IX 13-monomethyl ester + NADP+ + H2O (R06265, EC 1.14.13.81). Catalysed by magnesium-protoporphyrin IX monomethyl ester (oxidative) cyclase: CRD1 (111021778).
  13(1)-Hydroxy-magnesium-protoporphyrin IX 13-monomethyl ester <=> 13(1)-Oxo-magnesium-protoporphyrin IX 13-monomethyl ester. 13(1)-Hydroxy-magnesium-protoporphyrin IX 13-monomethyl ester + NADPH + H+ + Oxygen <=> 13(1)-Oxo-magnesium-protoporphyrin IX 13-monomethyl ester + NADP+ + 2 H2O (R06266, EC 1.14.13.81). Catalysed by magnesium-protoporphyrin IX monomethyl ester (oxidative) cyclase: CRD1.
  13(1)-Oxo-magnesium-protoporphyrin IX 13-monomethyl ester <=> Divinylprotochlorophyllide. 13(1)-Oxo-magnesium-protoporphyrin IX 13-monomethyl ester + NADPH + H+ + Oxygen <=> Divinylprotochlorophyllide + NADP+ + 2 H2O (R06267, EC 1.14.13.81). Catalysed by magnesium-protoporphyrin IX monomethyl ester (oxidative) cyclase: CRD1.
  Heme <=> Heme O. Heme + H2O + trans,trans-Farnesyl diphosphate <=> Heme O + Diphosphate (R07411, EC 2.5.1.141). Catalysed by heme o synthase: COX10 (111016032).
  Heme O <=> Heme A. Heme O + H2O + 2 Acceptor <=> Heme A + 2 Reduced acceptor (R07412, EC 1.17.99.9). Catalysed by heme a synthase: COX15 (111012836).
  Heme <=> Biliverdin. Heme + 6 Reduced ferredoxin + 3 Oxygen + 6 H+ <=> Biliverdin + Fe2+ + CO + 6 Oxidized ferredoxin + 3 H2O (R11579, EC 1.14.15.20). Catalysed by heme oxygenase (biliverdin-producing, ferredoxin): TED4 (111014559).
  3-Phospho-D-glycerate <=> 3-Phospho-D-glyceroyl phosphate. ATP + 3-Phospho-D-glycerate <=> ADP + 3-Phospho-D-glyceroyl phosphate (R01512, EC 2.7.2.3). Catalysed by phosphoglycerate kinase: 111014298, 111016741, 111018067.
  3-Phospho-D-glycerate <=> 3-Phosphonooxypyruvate. 3-Phospho-D-glycerate + NAD+ <=> 3-Phosphonooxypyruvate + NADH + H+ (R01513, EC 1.1.1.95). Catalysed by D-3-phosphoglycerate dehydrogenase / 2-oxoglutarate reductase: 111017690, 111020289.
  L-Serine <=> Pyruvate. L-Serine <=> Pyruvate + Ammonia (R00220, EC 4.3.1.19). Catalysed by threonine dehydratase: 111013550, 111013758.
  L-Serine <=> O-Phospho-L-serine. O-Phospho-L-serine + H2O <=> L-Serine + Orthophosphate (R00582, EC 3.1.3.3). Catalysed by phosphoserine phosphatase: PSP (111006963).
  O-Phospho-L-serine <=> 3-Phosphonooxypyruvate. O-Phospho-L-serine + 2-Oxoglutarate <=> 3-Phosphonooxypyruvate + L-Glutamate (R04173, EC 2.6.1.52). Catalysed by phosphoserine aminotransferase: 111014764.
  L-Cystathionine <=> L-Homocysteine. L-Cystathionine + H2O <=> L-Homocysteine + Ammonia + Pyruvate (R01286, EC 4.4.1.13). Catalysed by cysteine-S-conjugate beta-lyase: CBL (111021298).
  2-(2'-Methylthio)ethylmalic acid <=> 3-(2'-Methylthio)ethylmalic acid (R08620, EC 4.2.1.170). Catalysed by 3-isopropylmalate/(R)-2-methylmalate dehydratase large subunit: IIL1.
  2-Oxo-5-methylthiopentanoic acid <=> Homomethionine. 2-Oxo-5-methylthiopentanoic acid + L-Amino acid <=> Homomethionine + 2-Oxo acid (R08622, EC 2.6.1.-). Catalysed by branched-chain amino acid aminotransferase: 111005073, 111005883.
  L-Homocysteine <=> L-Methionine. 5-Methyltetrahydropteroyltri-L-glutamate + L-Homocysteine <=> Tetrahydropteroyltri-L-glutamate + L-Methionine (R04405, EC 2.1.1.14). Catalysed by 5-methyltetrahydropteroyltriglutamate--homocysteine methyltransferase: 111016496, 111021702, 111022481.
  L-Homocysteine <=> L-Methionine. S-Methyl-L-methionine + L-Homocysteine <=> 2 L-Methionine (R11063, EC 2.1.1.10). Catalysed by homocysteine S-methyltransferase: 111009694, HMT2 (111018483), HMT-1 (111018744).
  2-Phospho-D-glycerate <=> Phosphoenolpyruvate. 2-Phospho-D-glycerate <=> Phosphoenolpyruvate + H2O (R00658, EC 4.2.1.11). Catalysed by enolase 1/2/3: ENO1 (111007005), 111011749, LOS2 (111013597), ENOC (111018976).
  2-Phospho-D-glycerate <=> 3-Phospho-D-glycerate (R01518, EC 5.4.2.11, 5.4.2.12). Catalysed by 2,3-bisphosphoglycerate-dependent phosphoglycerate mutase: 111004782, 111005264; 2,3-bisphosphoglycerate-independent phosphoglycerate mutase: IPGAM2 (111023145); 2,3-bisphosphoglycerate-dependent phosphoglycerate mutase: 111024768.
  Ammonia <=> L-Glutamine. L-Glutamine + H2O <=> L-Glutamate + Ammonia (R00256, EC 6.3.5.5). Catalysed by carbamoyl-phosphate synthase large subunit: CARB; carbamoyl-phosphate synthase small subunit: CARA.
  L-Proline <=> (S)-1-Pyrroline-5-carboxylate. L-Proline + NAD+ <=> (S)-1-Pyrroline-5-carboxylate + NADH + H+ (R01248, EC 1.5.1.2). Catalysed by pyrroline-5-carboxylate reductase: P5CR (111021333).
  L-Proline <=> (S)-1-Pyrroline-5-carboxylate. L-Proline + NADP+ <=> (S)-1-Pyrroline-5-carboxylate + NADPH + H+ (R01251, EC 1.5.1.2). Catalysed by pyrroline-5-carboxylate reductase: P5CR.
  L-Proline <=> (S)-1-Pyrroline-5-carboxylate. L-Proline + Quinone <=> (S)-1-Pyrroline-5-carboxylate + Hydroquinone (R01253, EC 1.5.5.2). Catalysed by proline dehydrogenase: 111006047.
  ATP + Glycerol <=> ADP + sn-Glycerol 3-phosphate (R00847, EC 2.7.1.30). Catalysed by glycerol kinase: NHO1 (111016488).
  Links sn-Glycerol 3-phosphate and Glycerol. sn-Glycerol 3-phosphate + H2O <=> Glycerol + Orthophosphate (R00841, EC 3.1.3.21). Catalysed by (DL)-glycerol-3-phosphatase: GS1 (111007496).
  ADP <=> ATP. ATP + H2O <=> ADP + Orthophosphate (R00086, EC 3.6.1.15, 3.6.1.5). Catalysed by apyrase: 111014161; nucleoside-triphosphatase: 111014875; apyrase: 111021140, 111021142, 111023164.
  Links 1-Acylglycerol and Glycerol. 1-Acylglycerol + H2O <=> Glycerol + Fatty acid (R01351, EC 3.1.1.23). Catalysed by acylglycerol lipase: 111008635, 111010626.
  Links D-Glyceraldehyde and D-Glycerate. D-Glyceraldehyde + NAD+ + H2O <=> D-Glycerate + NADH + H+ (R01752, EC 1.2.1.3). Catalysed by aldehyde dehydrogenase (NAD+): ALDH3H1, ALDH2B4, ALDH3F1, 111017407, 111025564; aldehyde dehydrogenase family 7 member A1: ALDH7B4.
  Links Triacylglycerol and 1,2-Diacyl-sn-glycerol. Triacylglycerol + H2O <=> 1,2-Diacyl-sn-glycerol + Fatty acid (R02250, EC 3.1.1.3). Catalysed by TAG lipase / steryl ester hydrolase / phospholipase A2 / LPA acyltransferase: 111021312.
  1,2-Diacyl-sn-glycerol <=> Phosphatidate. Phosphatidate + H2O <=> 1,2-Diacyl-sn-glycerol + Orthophosphate (R02239, EC 3.1.3.4). Catalysed by phosphatidate phosphatase LPIN: 111013635, 111013889, 111014977; diacylglycerol diphosphate phosphatase / phosphatidate phosphatase: 111006260, 111018626, 111018627, 111024976.
  Phosphatidylserine <=> Phosphatidylethanolamine. Phosphatidylserine <=> Phosphatidylethanolamine + CO2 (R02055, EC 4.1.1.65). Catalysed by phosphatidylserine decarboxylase: 111021669, PSD1 (111021975).
  Phosphatidylethanolamine <=> Phosphatidate. Phosphatidylethanolamine + H2O <=> Ethanolamine + Phosphatidate (R02051, EC 3.1.4.4). Catalysed by phospholipase D1/2: 111004699, PLDDELTA (111005587), PLDP1 (111009545), 111014077, 111015574, 111016045, PLDEPSILON (111016958), 111020410, 111021129, 111023278; phospholipase D3/4: 111008064.
  Phosphatidate <=> CDP-diacylglycerol. CTP + Phosphatidate <=> Diphosphate + CDP-diacylglycerol (R01799, EC 2.7.7.41). Catalysed by phosphatidate cytidylyltransferase: 111005427, 111012609, CDS4 (111024151).
  Phosphatidylcholine <=> Phosphatidate. Phosphatidylcholine + H2O <=> Phosphatidate + Choline (R01310, EC 3.1.4.4). Catalysed by phospholipase D1/2: 111004699, PLDDELTA, PLDP1, 111014077, 111015574, 111016045, PLDEPSILON, 111020410, 111021129, 111023278; phospholipase D3/4: 111008064.
  Phosphatidate <=> 1-Acyl-sn-glycerol 3-phosphate. Phosphatidate + CoA <=> 1-Acyl-sn-glycerol 3-phosphate + Acyl-CoA (R02241, EC 2.3.1.51). Catalysed by 1-acyl-sn-glycerol-3-phosphate acyltransferase: 111023707; lysocardiolipin and lysophospholipid acyltransferase: LPAT5 (111007956), LPAT4 (111013982); lysophospholipid acyltransferase: 111013382; lysophosphatidic acid acyltransferase / lysophosphatidylinositol acyltransferase: LPAT2 (111021525), LPAT3 (111021603); TAG lipase / steryl ester hydrolase / phospholipase A2 / LPA acyltransferase: 111021312.
  Phosphatidylcholine <=> 1,2-Diacyl-sn-glycerol. Phosphatidylcholine + H2O <=> 1,2-Diacyl-sn-glycerol + Choline phosphate (R01312, EC 3.1.4.3). Catalysed by phospholipase C: NPC6 (111007060), NPC1 (111017048), NPC2 (111020792), 111022768.
  1,2-Diacyl-sn-glycerol <=> Phosphatidate. ATP + 1,2-Diacyl-sn-glycerol <=> ADP + Phosphatidate (R02240, EC 2.7.1.107). Catalysed by diacylglycerol kinase (ATP): 111006923, DGK1 (111008758), 111011131, 111012914, 111020846.
  Links 1,2-Diacyl-sn-glycerol and Triacylglycerol. Phospholipid + 1,2-Diacyl-sn-glycerol <=> Lysophospholipid + Triacylglycerol (R05333, EC 2.3.1.158). Catalysed by phospholipid:diacylglycerol acyltransferase: 111011365, PDAT (111018295).
  Links Triacylglycerol and 1,2-Diacyl-sn-glycerol. Triacylglycerol + CoA <=> 1,2-Diacyl-sn-glycerol + Acyl-CoA (R02251, EC 2.3.1.20). Catalysed by diacylglycerol O-acyltransferase 1: TAG1 (111021903); diacylglycerol O-acyltransferase 2, plant: DGAT2 (111024798); diacylglycerol O-acyltransferase 3, plant: DGAT3 (111009379); diacylglycerol/phytol O-acyltransferase: PES1 (111013038), 111023398.
  Links 1,2-Diacyl-sn-glycerol and Sulfoquinovosyldiacylglycerol. UDP-6-sulfoquinovose + 1,2-Diacyl-sn-glycerol <=> Sulfoquinovosyldiacylglycerol + UDP (R06867). Catalysed by sulfoquinovosyltransferase: SQD2 (111015087).
  Phosphatidylcholine <=> (9Z,12Z,15Z)-Octadecatrienoic acid. Phosphatidylcholine + H2O <=> 1-Acyl-sn-glycero-3-phosphocholine + (9Z,12Z,15Z)-Octadecatrienoic acid (R07859, EC 3.1.1.4). Catalysed by secretory phospholipase A2: PLA2-ALPHA (111007165); TAG lipase / steryl ester hydrolase / phospholipase A2 / LPA acyltransferase: 111021312.
  Phosphatidylcholine <=> (9Z,12Z,15Z)-Octadecatrienoic acid. Phosphatidylcholine + H2O <=> 2-Acyl-sn-glycero-3-phosphocholine + (9Z,12Z,15Z)-Octadecatrienoic acid (R07860, EC 3.1.1.32). Catalysed by phospholipase A1: 111012603, LCAT3 (111014171).
  Phosphatidylethanolamine <=> 1,2-Diacyl-sn-glycerol. Phosphatidylethanolamine + H2O <=> 1,2-Diacyl-sn-glycerol + Ethanolamine phosphate (R02052, EC 3.1.4.3, 3.1.4.62). Catalysed by phospholipase C: NPC6, NPC1, NPC2, 111022768; ceramide phosphoethanolamine synthase / phosphatidylethanolamine phospholipase C: 111019449.
  Phosphatidyl-N-methylethanolamine <=> Phosphatidyl-N-dimethylethanolamine. S-Adenosyl-L-methionine + Phosphatidyl-N-methylethanolamine <=> S-Adenosyl-L-homocysteine + Phosphatidyl-N-dimethylethanolamine (R03424, EC 2.1.1.71). Catalysed by phosphatidyl-N-methylethanolamine N-methyltransferase: PLMT (111020909).
  Phosphatidyl-N-dimethylethanolamine <=> Phosphatidylcholine. S-Adenosyl-L-methionine + Phosphatidyl-N-dimethylethanolamine <=> S-Adenosyl-L-homocysteine + Phosphatidylcholine (R01320, EC 2.1.1.71). Catalysed by phosphatidyl-N-methylethanolamine N-methyltransferase: PLMT.
  Phosphatidylethanolamine <=> 1,2-Diacyl-sn-glycerol. CDP-ethanolamine + 1,2-Diacyl-sn-glycerol <=> CMP + Phosphatidylethanolamine (R02057, EC 2.7.8.1). Catalysed by ethanolaminephosphotransferase: 111015624, 111017563.
  Phosphatidylserine <=> Phosphatidylethanolamine. Phosphatidylethanolamine + L-Serine <=> Phosphatidylserine + Ethanolamine (R07376, EC 2.7.8.29). Catalysed by phosphatidylserine synthase 2: 111018718, 111020081.
  ADP <=> ATP. ATP + NDP <=> ADP + Nucleoside triphosphate (R00331, EC 2.7.4.6). Catalysed by nucleoside-diphosphate kinase: 111008082, NDPK2 (111008930), NDPK1 (111020418).
  L-Ornithine <=> L-Glutamate 5-semialdehyde. L-Ornithine + 2-Oxoglutarate <=> L-Glutamate 5-semialdehyde + L-Glutamate (R00667, EC 2.6.1.13). Catalysed by ornithine--oxo-acid transaminase: DELTA-OAT (111010790).
  L-Glutamate 5-semialdehyde <=> L-Glutamyl 5-phosphate. L-Glutamate 5-semialdehyde + Orthophosphate + NADP+ <=> L-Glutamyl 5-phosphate + NADPH + H+ (R03313, EC 1.2.1.41). Catalysed by delta-1-pyrroline-5-carboxylate synthetase: P5CS1, 111015124.
  N-Acetyl-L-glutamate 5-semialdehyde <=> N-Acetyl-L-glutamate 5-phosphate. N-Acetyl-L-glutamate 5-semialdehyde + Orthophosphate + NADP+ <=> N-Acetyl-L-glutamate 5-phosphate + NADPH + H+ (R03443, EC 1.2.1.38). Catalysed by N-acetyl-gamma-glutamyl-phosphate reductase: 111017254.
  L-Ornithine <=> Putrescine. L-Ornithine <=> Putrescine + CO2 (R00670, EC 4.1.1.17). Catalysed by ornithine decarboxylase: 111013904, 111013933, 111013993.
  N-Methylputrescine <=> 1-Methylpyrrolinium. N-Methylputrescine + Oxygen + H+ <=> 1-Methylpyrrolinium + Hydrogen peroxide + Ammonia (R04027, EC 1.4.3.21). Catalysed by primary-amine oxidase: 111006817, 111009573, AO1, 111025981, 111026010.
  S-Adenosylmethioninamine + Putrescine <=> Spermidine. S-Adenosylmethioninamine + Putrescine <=> 5'-Methylthioadenosine + Spermidine (R01920, EC 2.5.1.16). Catalysed by spermidine synthase: 111006884, 111009053, 111011708, 111019077, SPDS3 (111024624).
  sn-Glycerol 3-phosphate <=> Glycerone phosphate. sn-Glycerol 3-phosphate + NAD+ <=> Glycerone phosphate + NADH + H+ (R00842, EC 1.1.1.8). Catalysed by glycerol-3-phosphate dehydrogenase (NAD+): GPDHP (111006237), 111011940, GLY1 (111015864), GPDHC1 (111021315).
  sn-Glycerol 3-phosphate <=> Glycerone phosphate. sn-Glycerol 3-phosphate + FAD <=> Glycerone phosphate + FADH2 (R00848, EC 1.1.5.3). Catalysed by glycerol-3-phosphate dehydrogenase: SDP6 (111006529).
  sn-Glycerol 3-phosphate <=> 1-Acyl-sn-glycerol 3-phosphate. sn-Glycerol 3-phosphate + Acyl-CoA <=> 1-Acyl-sn-glycerol 3-phosphate + CoA (R00851, EC 2.3.1.15). Catalysed by glycerol-3-phosphate O-acyltransferase 3/4: GPAT9 (111007880); glycerol-3-phosphate acyltransferase: 111010131, GPAT6 (111014936), GPAT3 (111015043), GPAT1 (111016665), 111024350.
  sn-Glycerol 3-phosphate <=> 2-Acyl-sn-glycerol 3-phosphate. sn-Glycerol 3-phosphate + Acyl-CoA <=> 2-Acyl-sn-glycerol 3-phosphate + CoA (R06872, EC 2.3.1.198). Catalysed by glycerol-3-phosphate acyltransferase: 111010131, GPAT6, GPAT3, GPAT1, 111024350.
  D-Ribulose 5-phosphate <=> D-Xylulose 5-phosphate (R01529, EC 5.1.3.1). Catalysed by ribulose-phosphate 3-epimerase: 111006649, RPE (111009039).
  4-Hydroxy-3-polyprenylbenzoate <=> 3,4-Dihydroxy-5-polyprenylbenzoate. 4-Hydroxy-3-polyprenylbenzoate + 2 Reduced [2Fe-2S] ferredoxin + Oxygen + 2 H+ <=> 3,4-Dihydroxy-5-polyprenylbenzoate + 2 Oxidized [2Fe-2S] ferredoxin + H2O (R08770, EC 1.14.15.45). Catalysed by 4-hydroxy-3-polyprenylbenzoate 5-hydroxylase / 2-methoxy-6-polyprenylphenol 4-hydroxylase: 111008170.
  3,4-Dihydroxy-5-polyprenylbenzoate <=> 3-Methoxy-4-hydroxy-5-polyprenylbenzoate. 3,4-Dihydroxy-5-polyprenylbenzoate + S-Adenosyl-L-methionine <=> 3-Methoxy-4-hydroxy-5-polyprenylbenzoate + S-Adenosyl-L-homocysteine (R08771, EC 2.1.1.114). Catalysed by polyprenyldihydroxybenzoate methyltransferase / 3-demethylubiquinol 3-O-methyltransferase: COQ3 (111018122).
  3-Methoxy-4-hydroxy-5-polyprenylbenzoate <=> 2-Polyprenyl-6-methoxyphenol. 3-Methoxy-4-hydroxy-5-polyprenylbenzoate <=> 2-Polyprenyl-6-methoxyphenol + CO2 (R08772, EC 4.1.1.130). Catalysed by 4-hydroxy-3-methoxy-5-polyprenylbenzoate decarboxylase: 111004907.
  2-Polyprenyl-6-methoxyphenol <=> 2-Polyprenyl-6-methoxy-1,4-benzoquinone. 2-Polyprenyl-6-methoxyphenol + Oxygen <=> 2-Polyprenyl-6-methoxy-1,4-benzoquinone + H2O (R08773, EC 1.14.13.-). Catalysed by 4-hydroxy-3-polyprenylbenzoate 5-hydroxylase / 2-methoxy-6-polyprenylphenol 4-hydroxylase: 111008170.
  2-Polyprenyl-6-methoxy-1,4-benzoquinone <=> 2-Polyprenyl-3-methyl-6-methoxy-1,4-benzoquinone. 2-Polyprenyl-6-methoxy-1,4-benzoquinone + S-Adenosyl-L-methionine <=> 2-Polyprenyl-3-methyl-6-methoxy-1,4-benzoquinone + S-Adenosyl-L-homocysteine (R08774). Catalysed by 2-methoxy-6-polyprenyl-1,4-benzoquinol methylase: 111024664.
  2-Polyprenyl-3-methyl-5-hydroxy-6-methoxy-1,4-benzoquinone <=> Ubiquinone. 2-Polyprenyl-3-methyl-5-hydroxy-6-methoxy-1,4-benzoquinone + S-Adenosyl-L-methionine <=> Ubiquinone + S-Adenosyl-L-homocysteine (R08781, EC 2.1.1.64). Catalysed by polyprenyldihydroxybenzoate methyltransferase / 3-demethylubiquinol 3-O-methyltransferase: COQ3.
  D-Fructose 6-phosphate <=> D-Fructose 1,6-bisphosphate. ATP + D-Fructose 6-phosphate <=> ADP + D-Fructose 1,6-bisphosphate (R00756, EC 2.7.1.11). Catalysed by 6-phosphofructokinase 1: PFK2 (111005433), PFK5 (111008358), PFK4 (111011600), 111014520, 111021058, 111021059.
  D-Fructose 1,6-bisphosphate <=> Glycerone phosphate + D-Glyceraldehyde 3-phosphate (R01068, EC 4.1.2.13). Catalysed by fructose-bisphosphate aldolase, class I: 111010338, 111013656, 111014312, 111015380, 111020058.
  D-Glyceraldehyde 3-phosphate <=> Glycerone phosphate (R01015, EC 5.3.1.1). Catalysed by triosephosphate isomerase (TIM): TIM (111015469), 111017057, TPI (111017058).
  D-Glyceraldehyde 3-phosphate <=> 3-Phospho-D-glyceroyl phosphate. D-Glyceraldehyde 3-phosphate + Orthophosphate + NAD+ <=> 3-Phospho-D-glyceroyl phosphate + NADH + H+ (R01061, EC 1.2.1.12). Catalysed by glyceraldehyde 3-phosphate dehydrogenase (phosphorylating): 111006370, 111008959, 111008960, GAPCP-2 (111016815), 111018002.
  D-Glyceraldehyde 3-phosphate + D-Fructose 6-phosphate <=> D-Erythrose 4-phosphate + D-Xylulose 5-phosphate. D-Fructose 6-phosphate + D-Glyceraldehyde 3-phosphate <=> D-Erythrose 4-phosphate + D-Xylulose 5-phosphate (R01067, EC 2.2.1.1). Catalysed by transketolase: 111016064, 111022787.
  D-Glyceraldehyde 3-phosphate + Sedoheptulose 7-phosphate <=> D-Xylulose 5-phosphate + D-Ribose 5-phosphate. Sedoheptulose 7-phosphate + D-Glyceraldehyde 3-phosphate <=> D-Ribose 5-phosphate + D-Xylulose 5-phosphate (R01641, EC 2.2.1.1). Catalysed by transketolase: 111016064, 111022787.
  D-Ribose 5-phosphate <=> 5-Phospho-alpha-D-ribose 1-diphosphate. ATP + D-Ribose 5-phosphate <=> AMP + 5-Phospho-alpha-D-ribose 1-diphosphate (R01049, EC 2.7.6.1). Catalysed by ribose-phosphate pyrophosphokinase: 111022669, PRS2 (111025838).
  D-Ribose 5-phosphate <=> D-Ribulose 5-phosphate (R01056, EC 5.3.1.6). Catalysed by ribose 5-phosphate isomerase A: 111012703, EMB3119 (111012997), 111018741, 111020035.
  D-Glyceraldehyde 3-phosphate + Sedoheptulose 7-phosphate <=> D-Erythrose 4-phosphate + D-Fructose 6-phosphate. Sedoheptulose 7-phosphate + D-Glyceraldehyde 3-phosphate <=> D-Erythrose 4-phosphate + D-Fructose 6-phosphate (R08575, EC 2.2.1.2). Catalysed by transaldolase: 111006891, 111023345, TRA2 (111025138).
  D-Fructose 6-phosphate <=> D-Fructose 1,6-bisphosphate. D-Fructose 1,6-bisphosphate + H2O <=> D-Fructose 6-phosphate + Orthophosphate (R00762, EC 3.1.3.11). Catalysed by fructose-1,6-bisphosphatase I: 111008144, 111019410, 111019417, FBP (111021172).
  D-Fructose 6-phosphate <=> D-Fructose 1,6-bisphosphate. Diphosphate + D-Fructose 6-phosphate <=> Orthophosphate + D-Fructose 1,6-bisphosphate (R00764, EC 2.7.1.90). Catalysed by diphosphate-dependent phosphofructokinase: MEE51 (111005648), 111011887, 111012611.
  2-Oxoadipate <=> Glutaryl-CoA. 2-Oxoadipate + CoA + NAD+ <=> Glutaryl-CoA + CO2 + NADH + H+ (R01933, EC 1.2.1.-). Catalysed by dihydrolipoyl dehydrogenase: 111009118, 111009711; 2-oxoglutarate dehydrogenase E2 component (dihydrolipoamide succinyltransferase): 111010406.
  L-2-Aminoadipate 6-semialdehyde <=> N6-(L-1,3-Dicarboxypropyl)-L-lysine. N6-(L-1,3-Dicarboxypropyl)-L-lysine + NAD+ + H2O <=> L-Glutamate + L-2-Aminoadipate 6-semialdehyde + NADH + H+ (R02313, EC 1.5.1.9). Catalysed by alpha-aminoadipic semialdehyde synthase: 111016508.
  N6-(L-1,3-Dicarboxypropyl)-L-lysine <=> L-Lysine. N6-(L-1,3-Dicarboxypropyl)-L-lysine + NADP+ + H2O <=> L-Lysine + 2-Oxoglutarate + NADPH + H+ (R00716, EC 1.5.1.8). Catalysed by alpha-aminoadipic semialdehyde synthase: 111016508.
  L-2-Aminoadipate <=> L-2-Aminoadipate 6-semialdehyde. L-2-Aminoadipate 6-semialdehyde + NAD+ + H2O <=> L-2-Aminoadipate + NADH + H+ (R03102, EC 1.2.1.31). Catalysed by aldehyde dehydrogenase family 7 member A1: ALDH7B4.
  L-2-Aminoadipate <=> L-2-Aminoadipate 6-semialdehyde. L-2-Aminoadipate 6-semialdehyde + NADP+ + H2O <=> L-2-Aminoadipate + NADPH + H+ (R03103, EC 1.2.1.31). Catalysed by aldehyde dehydrogenase family 7 member A1: ALDH7B4.
  Indole <=> L-Tryptophan. L-Serine + Indole <=> L-Tryptophan + H2O (R00674, EC 4.2.1.20). Catalysed by tryptophan synthase alpha chain: 111015281, 111022950; tryptophan synthase beta chain: 111010430, 111010882; tryptophan synthase beta chain: TSBTYPE2.
  S-Adenosyl-L-methionine <=> S-Adenosylmethioninamine. S-Adenosyl-L-methionine + H+ <=> S-Adenosylmethioninamine + CO2 (R00178, EC 4.1.1.50). Catalysed by S-adenosylmethionine decarboxylase: 111009173, 111016897, 111020816.
  Gibberellin A9 <=> Gibberellin A51. Gibberellin A9 + 2-Oxoglutarate + Oxygen <=> Gibberellin A51 + Succinate + CO2 (R06337, EC 1.14.11.13). Catalysed by gibberellin 2beta-dioxygenase: GA2OX8 (111010647), 111010907, 111012876, 111015790, 111018306, 111019794, 111023854, 111025151.
  Gibberellin A51 <=> Gibberellin A51-catabolite (R06343, EC 1.14.11.13). Catalysed by gibberellin 2beta-dioxygenase: GA2OX8, 111010907, 111012876, 111015790, 111018306, 111019794, 111023854, 111025151.
  L-Arginine <=> Urea + L-Ornithine. L-Arginine + H2O <=> L-Ornithine + Urea (R00551, EC 3.5.3.1). Catalysed by arginase: ARGAH1 (111022808).
  L-Arginine <=> Agmatine. L-Arginine <=> Agmatine + CO2 (R00566, EC 4.1.1.19). Catalysed by arginine decarboxylase: ADC2 (111015430).
  Agmatine <=> N-Carbamoylputrescine. Agmatine + H2O <=> N-Carbamoylputrescine + Ammonia (R01416, EC 3.5.3.12). Catalysed by agmatine deiminase: EMB1873 (111007399).
  Isocitrate <=> 2-Oxoglutarate. Isocitrate + NAD+ <=> 2-Oxoglutarate + CO2 + NADH + H+ (R00709, EC 1.1.1.41). Catalysed by isocitrate dehydrogenase (NAD+): 111005786, 111011213, IDH-V (111013632).
  Isocitrate <=> Oxalosuccinate. Isocitrate + NADP+ <=> Oxalosuccinate + NADPH + H+ (R01899, EC 1.1.1.42). Catalysed by isocitrate dehydrogenase: 111006675, 111014640.
  Oxalosuccinate <=> 2-Oxoglutarate. Oxalosuccinate <=> 2-Oxoglutarate + CO2 (R00268, EC 1.1.1.42). Catalysed by isocitrate dehydrogenase: 111006675, 111014640.
  (S)-Malate <=> Fumarate. (S)-Malate <=> Fumarate + H2O (R01082, EC 4.2.1.2). Catalysed by fumarate hydratase, class II: FUM1 (111022407).
  D-Glucose 1-phosphate <=> ADP-glucose. ADP-glucose + H2O <=> AMP + D-Glucose 1-phosphate (R00951, EC 3.6.1.21). Catalysed by ADP-sugar diphosphatase: NUDX14 (111004513).
  D-Glucose 1-phosphate <=> alpha-D-Glucose 6-phosphate (R00959, EC 5.4.2.2). Catalysed by phosphoglucomutase: PGM3 (111015614), PGM (111024329).
  alpha-D-Glucose 6-phosphate <=> beta-D-Glucose 6-phosphate (R02739, EC 5.1.3.15, 5.3.1.9). Catalysed by glucose-6-phosphate 1-epimerase: 111006978, 111008396, 111008446, 111016413, 111020860; glucose-6-phosphate isomerase: PGI1 (111004742), 111023987.
  beta-D-Glucose 6-phosphate <=> D-Glucono-1,5-lactone 6-phosphate. beta-D-Glucose 6-phosphate + NADP+ <=> D-Glucono-1,5-lactone 6-phosphate + NADPH + H+ (R02736, EC 1.1.1.363, 1.1.1.49). Catalysed by glucose-6-phosphate 1-dehydrogenase: 111007663, G6PD6 (111021499), G6PD4 (111023322).
  D-Glucono-1,5-lactone 6-phosphate <=> 6-Phospho-D-gluconate. D-Glucono-1,5-lactone 6-phosphate + H2O <=> 6-Phospho-D-gluconate (R02035, EC 3.1.1.31). Catalysed by 6-phosphogluconolactonase: 111009257, PGL1 (111017554).
  6-Phospho-D-gluconate <=> D-Ribulose 5-phosphate. 6-Phospho-D-gluconate + NADP+ <=> D-Ribulose 5-phosphate + CO2 + NADPH + H+ (R01528, EC 1.1.1.44). Catalysed by 6-phosphogluconate dehydrogenase: 111006364, 111008143, 111022201.
  6-Phospho-D-gluconate <=> D-Ribulose 5-phosphate. 6-Phospho-D-gluconate + NAD+ <=> D-Ribulose 5-phosphate + CO2 + NADH + H+ (R10221, EC 1.1.1.343). Catalysed by 6-phosphogluconate dehydrogenase: 111006364, 111008143, 111022201.
  beta-D-Glucose 6-phosphate <=> D-Glucono-1,5-lactone 6-phosphate. beta-D-Glucose 6-phosphate + NAD+ <=> D-Glucono-1,5-lactone 6-phosphate + NADH + H+ (R10907, EC 1.1.1.363). Catalysed by glucose-6-phosphate 1-dehydrogenase: 111007663, G6PD6, G6PD4.
  alpha-D-Glucose 6-phosphate <=> beta-D-Fructose 6-phosphate (R02740, EC 5.3.1.9). Catalysed by glucose-6-phosphate isomerase: PGI1, 111023987.
  alpha-D-Glucose 6-phosphate <=> D-Fructose 6-phosphate (R13199, EC 5.3.1.9). Catalysed by glucose-6-phosphate isomerase: PGI1, 111023987.
  D-Glucose 1-phosphate <=> D-Glucose 6-phosphate (R08639, EC 5.4.2.2). Catalysed by phosphoglucomutase: PGM3, PGM.
  D-Glucose 6-phosphate <=> D-Glucose. ATP + D-Glucose <=> ADP + D-Glucose 6-phosphate (R00299, EC 2.7.1.1). Catalysed by hexokinase: HKL3 (111005308), HXK2 (111014538), HXK3 (111019768), 111020661, 111021608, HXK1 (111021872).
  D-Gluconic acid <=> 6-Phospho-D-gluconate. ATP + D-Gluconic acid <=> ADP + 6-Phospho-D-gluconate (R01737, EC 2.7.1.12). Catalysed by gluconokinase: 111025918.
  D-Glucose 6-phosphate <=> D-Fructose 6-phosphate (R00771, EC 5.3.1.9). Catalysed by glucose-6-phosphate isomerase: PGI1, 111023987.
  D-Glucose 6-phosphate <=> 1D-myo-Inositol 3-phosphate (R07324, EC 5.5.1.4). Catalysed by myo-inositol-1-phosphate synthase: MIPS1 (111005640), 111008354.
  1D-myo-Inositol 3-phosphate <=> myo-Inositol. 1D-myo-Inositol 3-phosphate + H2O <=> myo-Inositol + Orthophosphate (R01187, EC 3.1.3.25). Catalysed by myo-inositol-1(or 4)-monophosphatase: IMPL1 (111012567); inositol-phosphate phosphatase / L-galactose 1-phosphate phosphatase: 111005250, 111012748; inositol-phosphate phosphatase / L-galactose 1-phosphate phosphatase / histidinol-phosphatase: IMPL2.
  Starch <=> D-Glucose 1-phosphate. Starch + Orthophosphate <=> Amylose + D-Glucose 1-phosphate (R02111, EC 2.4.1.1). Catalysed by glycogen phosphorylase: 111010744, 111014157, PHS2 (111017022), 111017587; 4-alpha-glucanotransferase: DPE1 (111021480), DPE2 (111021744).
  Starch <=> Maltose + Dextrin. Starch <=> Dextrin + Maltose (R02112, EC 3.2.1.1, 3.2.1.2). Catalysed by alpha-amylase: AMY2 (111005656), AMY1 (111012587), AMY3 (111019134), 111022188; beta-amylase: 111007758, BAM5 (111008044), BMY2 (111008352), 111009907, CT-BMY (111022628), 111023090, 111023766, BAM1 (111024550).
  Maltodextrin <=> Maltose. Maltodextrin + H2O <=> Maltose (R11262, EC 3.2.1.1, 3.2.1.2). Catalysed by alpha-amylase: AMY2, AMY1, AMY3, 111022188; beta-amylase: 111007758, BAM5, BMY2, 111009907, CT-BMY, 111023090, 111023766, BAM1.
  alpha,alpha-Trehalose <=> D-Glucose. alpha,alpha-Trehalose + H2O <=> 2 D-Glucose (R00010, EC 3.2.1.28). Catalysed by alpha,alpha-trehalase: 111015267, 111015268.
  Eriodictyol <=> Taxifolin. Eriodictyol + 2-Oxoglutarate + Oxygen <=> Taxifolin + Succinate + CO2 (R03640, EC 1.14.11.9). Catalysed by naringenin 3-dioxygenase: F3H, 111023502, 111024602.
  Taxifolin <=> Quercetin. Taxifolin + 2-Oxoglutarate + Oxygen <=> Quercetin + Succinate + CO2 + H2O (R02160, EC 1.14.20.6). Catalysed by flavonol synthase: FLS1 (111011799).
  Isoquercitrin <=> Quercetin 3-O-beta-D-glucosyl-(1->2)-beta-D-glucoside. Isoquercitrin + UDP-glucose <=> Quercetin 3-O-beta-D-glucosyl-(1->2)-beta-D-glucoside + UDP (R06812, EC 2.4.1.239). Catalysed by flavonol-3-O-glucoside/galactoside glucosyltransferase: 111007807, 111007937.
  Dihydromyricetin <=> Myricetin. Dihydromyricetin + 2-Oxoglutarate + Oxygen <=> Myricetin + Succinate + CO2 + H2O (R06539, EC 1.14.20.6). Catalysed by flavonol synthase: FLS1.
